Pathway: Metabolic pathways - Glutamicibacter creatinolyticus (part 6 of 7)
KEGG pathway gcr01100
Organism: Glutamicibacter creatinolyticus (Prokaryotes > Bacteria > Actinomycetota > Glutamicibacter)
Projected from a reference pathway through KEGG orthologs, so not all of it need apply to this organism.

Further reactions
  Folate <=> Tetrahydrofolate. Tetrahydrofolate + 2 NAD+ <=> Folate + 2 NADH + 2 H+ (R00937, EC 1.5.1.3). Catalysed by dihydrofolate reductase: folA.
  Tetrahydrofolate <=> 10-Formyltetrahydrofolate. 10-Formyltetrahydrofolate + H2O <=> Formate + Tetrahydrofolate (R00944, EC 3.5.1.10). Catalysed by formyltetrahydrofolate deformylase: purU (GcLGCM259_0546), GcLGCM259_2764, GcLGCM259_2840.
  Folinic acid <=> 5,10-Methenyltetrahydrofolate. ATP + Folinic acid + H+ <=> ADP + Orthophosphate + 5,10-Methenyltetrahydrofolate (R02301, EC 6.3.3.2). Catalysed by 5-formyltetrahydrofolate cyclo-ligase: GcLGCM259_2009.
  Tetrahydrofolate <=> 10-Formyltetrahydrofolate. L-Methionyl-tRNA + 10-Formyltetrahydrofolate <=> Tetrahydrofolate + N-Formylmethionyl-tRNA (R03940, EC 2.1.2.9). Catalysed by methionyl-tRNA formyltransferase: fmt (GcLGCM259_1741).
  Tetrahydrofolate <=> 5,10-Methenyltetrahydrofolate. 5'-Phosphoribosylglycinamide + 5,10-Methenyltetrahydrofolate + H2O <=> 5'-Phosphoribosyl-N-formylglycinamide + Tetrahydrofolate (R04326, EC 2.1.2.2). Catalysed by phosphoribosylglycinamide formyltransferase 1: purN.
  Folate <=> Tetrahydrofolate. Tetrahydrofolate + 2 NADP+ <=> Folate + 2 NADPH + 2 H+ (R00940, EC 1.5.1.3). Catalysed by dihydrofolate reductase: folA.
  Dihydrofolate <=> Folate. Dihydrofolate + NADP+ <=> Folate + NADPH + H+ (R02236, EC 1.5.1.3). Catalysed by dihydrofolate reductase: folA.
  L-Methionine <=> Methanethiol. O-Acetyl-L-homoserine + Methanethiol <=> L-Methionine + Acetate (R00651, EC 2.5.1.49). Catalysed by O-acetylhomoserine (thiol)-lyase: GcLGCM259_0214, GcLGCM259_0542, GcLGCM259_0715.
  Thiosulfate <=> Sulfite. Thiosulfate + Cyanide ion <=> Sulfite + Thiocyanate (R01931, EC 2.8.1.1). Catalysed by thiosulfate/3-mercaptopyruvate sulfurtransferase: GcLGCM259_1022, GcLGCM259_1751.
  Adenylyl sulfate <=> P1,P4-Bis(5'-adenosyl)tetraphosphate. Adenylyl sulfate + ATP <=> Sulfate + P1,P4-Bis(5'-adenosyl)tetraphosphate (R01618, EC 2.7.7.53). Catalysed by ATP adenylyltransferase: GcLGCM259_1526.
  Adenosine <=> Adenine. Adenosine + Orthophosphate <=> Adenine + alpha-D-Ribose 1-phosphate (R01561, EC 2.4.2.1). Catalysed by purine-nucleoside phosphorylase: punA; purine-nucleoside/S-methyl-5'-thioadenosine phosphorylase / adenosine deaminase: yfiH.
  AMP <=> Adenine. AMP + Diphosphate <=> Adenine + 5-Phospho-alpha-D-ribose 1-diphosphate (R00190, EC 2.4.2.7). Catalysed by adenine phosphoribosyltransferase: apt (GcLGCM259_0936).
  P1,P4-Bis(5'-adenosyl)tetraphosphate <=> ADP. ADP + ATP <=> Orthophosphate + P1,P4-Bis(5'-adenosyl)tetraphosphate (R00126, EC 2.7.7.53). Catalysed by ATP adenylyltransferase: GcLGCM259_1526.
  ATP <=> 3',5'-Cyclic AMP. ATP <=> 3',5'-Cyclic AMP + Diphosphate (R00089, EC 4.6.1.1). Catalysed by adenylate cyclase: GcLGCM259_0679.
  dATP <=> dADP. dATP + Pyruvate <=> dADP + Phosphoenolpyruvate (R01138, EC 2.7.1.40). Catalysed by pyruvate kinase: pyk.
  dADP <=> dAMP. ATP + dAMP <=> ADP + dADP (R01547, EC 2.7.4.3). Catalysed by adenylate kinase: adk.
  dAMP <=> Deoxyadenosine. dAMP + H2O <=> Deoxyadenosine + Orthophosphate (R02088, EC 3.1.3.5). Catalysed by 5'-nucleotidase: GcLGCM259_0240; 5'-nucleotidase: nagD.
  Deoxyadenosine <=> Deoxyinosine. Deoxyadenosine + H2O <=> Deoxyinosine + Ammonia (R02556, EC 3.5.4.4). Catalysed by adenosine deaminase: GcLGCM259_0577.
  Deoxyadenosine <=> Adenine. Deoxyadenosine + Orthophosphate <=> Adenine + 2-Deoxy-D-ribose 1-phosphate (R02557, EC 2.4.2.1). Catalysed by purine-nucleoside phosphorylase: punA.
  Methanesulfonic acid <=> Sulfite. Methanesulfonic acid + Reduced FMN + Oxygen <=> FMN + Sulfite + H2O + Formaldehyde (R10206, EC 1.14.14.34, 1.14.14.5). Catalysed by FMN reductase: GcLGCM259_0519.
  1-(5'-Phosphoribosyl)-5-amino-4-imidazolecarboxamide <=> 5-Amino-4-imidazolecarboxyamide. 1-(5'-Phosphoribosyl)-5-amino-4-imidazolecarboxamide + Diphosphate <=> 5-Amino-4-imidazolecarboxyamide + 5-Phospho-alpha-D-ribose 1-diphosphate (R04378, EC 2.4.2.7). Catalysed by adenine phosphoribosyltransferase: apt.
  Inosine <=> Hypoxanthine. Inosine + H2O <=> Hypoxanthine + D-Ribose (R01770, EC 3.2.2.2). Catalysed by inosine/uridine nucleosidase: rihA (GcLGCM259_0035).
  Hypoxanthine <=> Deoxyinosine. Deoxyinosine + Orthophosphate <=> Hypoxanthine + 2-Deoxy-D-ribose 1-phosphate (R02748, EC 2.4.2.1). Catalysed by purine-nucleoside phosphorylase: punA.
  IMP <=> Hypoxanthine. IMP + Diphosphate <=> Hypoxanthine + 5-Phospho-alpha-D-ribose 1-diphosphate (R01132, EC 2.4.2.8). Catalysed by hypoxanthine phosphoribosyltransferase: hpt.
  Dimethylallyl diphosphate <=> tRNA containing 6-isopentenyladenosine. Dimethylallyl diphosphate + tRNA adenine <=> Diphosphate + tRNA containing 6-isopentenyladenosine (R01122, EC 2.5.1.75). Catalysed by tRNA dimethylallyltransferase: miaA (GcLGCM259_0888).
  3-Methyl-2-oxobutanoic acid <=> L-Valine. L-Valine + Pyruvate <=> 3-Methyl-2-oxobutanoic acid + L-Alanine (R01215, EC 2.6.1.66). Catalysed by alanine-synthesizing transaminase: GcLGCM259_2003.
  3-Methyl-2-oxobutanoic acid <=> [Dihydrolipoyllysine-residue (2-methylpropanoyl)transferase] S-(2-methylpropanoyl)dihydrolipoyllysine. 3-Methyl-2-oxobutanoic acid + Enzyme N6-(lipoyl)lysine <=> [Dihydrolipoyllysine-residue (2-methylpropanoyl)transferase] S-(2-methylpropanoyl)dihydrolipoyllysine + CO2 (R01701, EC 1.2.4.4). Catalysed by 2-oxoisovalerate dehydrogenase E1 component subunit alpha: pdhA, GcLGCM259_2169, GcLGCM259_2520; 2-oxoisovalerate dehydrogenase E1 component subunit beta: GcLGCM259_0779, GcLGCM259_2168, GcLGCM259_2519.
  2-Oxobutanoate <=> 2-(alpha-Hydroxypropyl)thiamine diphosphate. 2-Oxobutanoate + Thiamin diphosphate <=> 2-(alpha-Hydroxypropyl)thiamine diphosphate + CO2 (R10996, EC 1.2.4.4). Catalysed by 2-oxoisovalerate dehydrogenase E1 component subunit alpha: pdhA, GcLGCM259_2169, GcLGCM259_2520; 2-oxoisovalerate dehydrogenase E1 component subunit beta: GcLGCM259_0779, GcLGCM259_2168, GcLGCM259_2519.
  2-(alpha-Hydroxypropyl)thiamine diphosphate <=> Enzyme N6-(S-propyldihydrolipoyl)lysine. 2-(alpha-Hydroxypropyl)thiamine diphosphate + Enzyme N6-(lipoyl)lysine <=> Enzyme N6-(S-propyldihydrolipoyl)lysine + Thiamin diphosphate (R10997, EC 1.2.4.4). Catalysed by 2-oxoisovalerate dehydrogenase E1 component subunit alpha: pdhA, GcLGCM259_2169, GcLGCM259_2520; 2-oxoisovalerate dehydrogenase E1 component subunit beta: GcLGCM259_0779, GcLGCM259_2168, GcLGCM259_2519.
  (S)-3-Methyl-2-oxopentanoic acid <=> [Dihydrolipoyllysine-residue (2-methylpropanoyl)transferase] S-(2-methylbutanoyl)dihydrolipoyllysine. (S)-3-Methyl-2-oxopentanoic acid + Enzyme N6-(lipoyl)lysine <=> [Dihydrolipoyllysine-residue (2-methylpropanoyl)transferase] S-(2-methylbutanoyl)dihydrolipoyllysine + CO2 (R04225, EC 1.2.4.4). Catalysed by 2-oxoisovalerate dehydrogenase E1 component subunit alpha: pdhA, GcLGCM259_2169, GcLGCM259_2520; 2-oxoisovalerate dehydrogenase E1 component subunit beta: GcLGCM259_0779, GcLGCM259_2168, GcLGCM259_2519.
  (S)-2-Methylbutanoyl-CoA <=> [Dihydrolipoyllysine-residue (2-methylpropanoyl)transferase] S-(2-methylbutanoyl)dihydrolipoyllysine. (S)-2-Methylbutanoyl-CoA + Enzyme N6-(dihydrolipoyl)lysine <=> CoA + [Dihydrolipoyllysine-residue (2-methylpropanoyl)transferase] S-(2-methylbutanoyl)dihydrolipoyllysine (R03174, EC 2.3.1.168). Catalysed by 2-oxoisovalerate dehydrogenase E2 component (dihydrolipoyl transacylase): pdhC, GcLGCM259_2167, GcLGCM259_2518.
  D-Fructose <=> D-Fructose 6-phosphate. ATP + D-Fructose <=> ADP + D-Fructose 6-phosphate (R00760, EC 2.7.1.4). Catalysed by fructokinase: GcLGCM259_0044, GcLGCM259_0719.
  D-Fructose 1-phosphate <=> Glycerone phosphate. D-Fructose 1-phosphate <=> Glycerone phosphate + D-Glyceraldehyde (R02568, EC 4.1.2.13). Catalysed by fructose-bisphosphate aldolase, class II: fba, GcLGCM259_0707.
  D-Fructose 1-phosphate <=> D-Fructose 1,6-bisphosphate. ATP + D-Fructose 1-phosphate <=> ADP + D-Fructose 1,6-bisphosphate (R13203, EC 2.7.1.56). Catalysed by 1-phosphofructokinase: GcLGCM259_0210.
  D-Fructose <=> D-Fructose 1-phosphate. Protein N(pi)-phospho-L-histidine + D-Fructose <=> Protein histidine + D-Fructose 1-phosphate (R03232, EC 2.7.1.202). Catalysed by fructose PTS system EIIBC or EIIC component: fruA (GcLGCM259_0209).
  beta-D-Glucose <=> beta-D-Glucose 6-phosphate. ATP + beta-D-Glucose <=> ADP + beta-D-Glucose 6-phosphate (R01600, EC 2.7.1.2). Catalysed by glucokinase: GcLGCM259_0705, GcLGCM259_0838.
  beta-D-Glucose <=> beta-D-Glucose 6-phosphate. Polyphosphate + beta-D-Glucose <=> Polyphosphate + beta-D-Glucose 6-phosphate (R02187, EC 2.7.1.63). Catalysed by polyphosphate glucokinase: ppgK.
  CTP <=> CMP. CTP + H2O <=> CMP + Diphosphate (R00515, EC 3.6.1.-). Catalysed by nucleoside triphosphate pyrophosphatase: yceF (GcLGCM259_0665).
  CMP <=> Cytidine. CMP + H2O <=> Cytidine + Orthophosphate (R00511, EC 3.1.3.5). Catalysed by 5'-nucleotidase: GcLGCM259_0240; 5'-nucleotidase: nagD.
  Cytidine <=> Uridine. Cytidine + H2O <=> Uridine + Ammonia (R01878, EC 3.5.4.5). Catalysed by cytidine deaminase: cdd (GcLGCM259_0574).
  Uridine <=> Uracil. Uridine + H2O <=> Uracil + D-Ribose (R01080, EC 3.2.2.3). Catalysed by inosine/uridine nucleosidase: rihA.
  CMP <=> Cytidine. ATP + Cytidine <=> ADP + CMP (R00513, EC 2.7.1.48). Catalysed by uridine kinase: udk (GcLGCM259_1542).
  CMP <=> Cytidine. UTP + Cytidine <=> UDP + CMP (R00516). Catalysed by uridine kinase: udk.
  CMP <=> Cytidine. GTP + Cytidine <=> GDP + CMP (R00517, EC 2.7.1.48). Catalysed by uridine kinase: udk.
  CMP <=> Cytidine. dATP + Cytidine <=> dADP + CMP (R01548). Catalysed by uridine kinase: udk.
  CMP <=> Cytidine. dGTP + Cytidine <=> dGDP + CMP (R02091). Catalysed by uridine kinase: udk.
  CMP <=> Cytidine. dCTP + Cytidine <=> dCDP + CMP (R02371). Catalysed by uridine kinase: udk.
  CMP <=> Cytidine. dUTP + Cytidine <=> dUDP + CMP (R02372). Catalysed by uridine kinase: udk.
  CDP <=> CMP. ATP + CMP <=> ADP + CDP (R00512, EC 2.7.4.25). Catalysed by CMP/dCMP kinase: cmk (GcLGCM259_0967).
  dCTP <=> dUTP. dCTP + H2O <=> dUTP + Ammonia (R02325, EC 3.5.4.13). Catalysed by dCTP deaminase: GcLGCM259_2284.
  dUDP <=> dUMP. ATP + dUMP <=> ADP + dUDP (R02098, EC 2.7.4.9). Catalysed by dTMP kinase: tmk.
  Cadaverine <=> 5-Aminopentanal. Cadaverine + H2O + Oxygen <=> 5-Aminopentanal + Ammonia + Hydrogen peroxide (R06740, EC 1.4.3.21). Catalysed by primary-amine oxidase: GcLGCM259_2325.
  D-Serine <=> Pyruvate. D-Serine <=> Pyruvate + Ammonia (R00221, EC 4.3.1.18). Catalysed by D-serine dehydratase: dsdA (GcLGCM259_2662).
  L-Serine <=> Dehydroalanine. L-Serine <=> Dehydroalanine + H2O (R00590, EC 4.3.1.17). Catalysed by L-serine dehydratase: sdaA_1, GcLGCM259_2765.
  L-Serine <=> L-Cysteine. L-Serine + Hydrogen sulfide <=> L-Cysteine + H2O (R00891, EC 4.2.1.22). Catalysed by cystathionine beta-synthase: cbs.
  L-Serine <=> 5,10-Methylenetetrahydromethanopterin. L-Serine + 5,6,7,8-Tetrahydromethanopterin <=> 5,10-Methylenetetrahydromethanopterin + Glycine + H2O (R09099, EC 2.1.2.1). Catalysed by glycine hydroxymethyltransferase: GcLGCM259_2770, GcLGCM259_2917.
  D-Glycerate <=> 2-Hydroxy-3-oxopropanoate. D-Glycerate + NAD+ <=> 2-Hydroxy-3-oxopropanoate + NADH + H+ (R01745, EC 1.1.1.60). Catalysed by 2-hydroxy-3-oxopropionate reductase: garR (GcLGCM259_2700).
  D-Glycerate <=> 2-Hydroxy-3-oxopropanoate. D-Glycerate + NADP+ <=> 2-Hydroxy-3-oxopropanoate + NADPH + H+ (R01747, EC 1.1.1.60). Catalysed by 2-hydroxy-3-oxopropionate reductase: garR.
  Chitin <=> N-Acetyl-D-glucosamine. Chitin + H2O <=> N-Acetyl-D-glucosamine + Chitin (R01206, EC 3.2.1.14). Catalysed by chitinase: GcLGCM259_1152.
  Chitin <=> Chitobiose. Chitin + H2O <=> Chitobiose + Chitin (R02334, EC 3.2.1.14). Catalysed by chitinase: GcLGCM259_1152.
  Chitobiose <=> N-Acetyl-D-glucosamine. Chitobiose + H2O <=> 2 N-Acetyl-D-glucosamine (R00022, EC 3.2.1.52). Catalysed by beta-N-acetylhexosaminidase: GcLGCM259_0310.
  Uroporphyrinogen I <=> Coproporphyrinogen I. Uroporphyrinogen I <=> Coproporphyrinogen I + 4 CO2 (R04972, EC 4.1.1.37). Catalysed by uroporphyrinogen decarboxylase: hemE.
  Heme <=> Heme O. Heme + H2O + trans,trans-Farnesyl diphosphate <=> Heme O + Diphosphate (R07411, EC 2.5.1.141). Catalysed by heme o synthase: ctaB (GcLGCM259_1665).
  Heme O <=> Heme A. Heme O + H2O + 2 Acceptor <=> Heme A + 2 Reduced acceptor (R07412, EC 1.17.99.9). Catalysed by heme a synthase: GcLGCM259_1662.
  Hydroxyproline <=> L-1-Pyrroline-3-hydroxy-5-carboxylate. Hydroxyproline + NAD+ <=> L-1-Pyrroline-3-hydroxy-5-carboxylate + NADH + H+ (R03291, EC 1.5.1.2). Catalysed by pyrroline-5-carboxylate reductase: proC.
  Hydroxyproline <=> L-1-Pyrroline-3-hydroxy-5-carboxylate. Hydroxyproline + NADP+ <=> L-1-Pyrroline-3-hydroxy-5-carboxylate + NADPH + H+ (R03293, EC 1.5.1.2). Catalysed by pyrroline-5-carboxylate reductase: proC.
  alpha-D-Ribose 1-phosphate <=> D-Ribose 5-phosphate (R01057, EC 5.4.2.2). Catalysed by phosphoglucomutase: pgm.
  UMP <=> UTP. UTP + H2O <=> UMP + Diphosphate (R00662, EC 3.6.1.-). Catalysed by nucleoside triphosphate pyrophosphatase: yceF.
  UMP <=> Uridine. UMP + H2O <=> Uridine + Orthophosphate (R00963, EC 3.1.3.5). Catalysed by 5'-nucleotidase: GcLGCM259_0240; 5'-nucleotidase: nagD.
  UMP <=> Uracil. UMP + Diphosphate <=> Uracil + 5-Phospho-alpha-D-ribose 1-diphosphate (R00966, EC 2.4.2.9). Catalysed by uracil phosphoribosyltransferase: upp (GcLGCM259_0375); pyrimidine operon attenuation protein / uracil phosphoribosyltransferase: pyrR (GcLGCM259_1487).
  UMP <=> Uridine. UTP + Uridine <=> UDP + UMP (R00967). Catalysed by uridine kinase: udk.
  UMP <=> Uridine. GTP + Uridine <=> GDP + UMP (R00968, EC 2.7.1.48). Catalysed by uridine kinase: udk.
  UMP <=> Uridine. ITP + Uridine <=> IDP + UMP (R00970). Catalysed by uridine kinase: udk.
  UMP <=> Uridine. dGTP + Uridine <=> dGDP + UMP (R01880). Catalysed by uridine kinase: udk.
  UMP <=> Uridine. dTTP + Uridine <=> dTDP + UMP (R02097). Catalysed by uridine kinase: udk.
  UMP <=> Uridine. dCTP + Uridine <=> dCDP + UMP (R02327). Catalysed by uridine kinase: udk.
  UMP <=> Uridine. dUTP + Uridine <=> dUDP + UMP (R02332). Catalysed by uridine kinase: udk.
  Thiamin diphosphate <=> Thiamin monophosphate. Thiamin diphosphate + H2O <=> Thiamin monophosphate + Orthophosphate (R00615, EC 3.6.1.-). Catalysed by ribosome biogenesis GTPase / thiamine phosphate phosphatase: rsgA.
  Thiamin diphosphate <=> Thiamin triphosphate. Thiamin diphosphate + ADP <=> Thiamin triphosphate + AMP (R11319, EC 2.7.4.3). Catalysed by adenylate kinase: adk.
  Inositol 1-phosphate <=> myo-Inositol. Inositol 1-phosphate + H2O <=> myo-Inositol + Orthophosphate (R01185, EC 3.1.3.25). Catalysed by myo-inositol-1(or 4)-monophosphatase: GcLGCM259_0491, suhB.
  4-Hydroxybenzoate <=> 3,4-Dihydroxybenzoate. 4-Hydroxybenzoate + Oxygen + NADPH + H+ <=> 3,4-Dihydroxybenzoate + NADP+ + H2O (R01298, EC 1.14.13.2). Catalysed by p-hydroxybenzoate 3-monooxygenase: GcLGCM259_0341.
  2-Polyprenyl-6-methoxy-1,4-benzoquinone <=> 2-Polyprenyl-3-methyl-6-methoxy-1,4-benzoquinone. 2-Polyprenyl-6-methoxy-1,4-benzoquinone + S-Adenosyl-L-methionine <=> 2-Polyprenyl-3-methyl-6-methoxy-1,4-benzoquinone + S-Adenosyl-L-homocysteine (R08774). Catalysed by demethylmenaquinone methyltransferase / 2-methoxy-6-polyprenyl-1,4-benzoquinol methylase: menG.
  Links Ubiquinol and Ubiquinone. 2 Ubiquinol + Oxygen + 4 H+ <=> 2 Ubiquinone + 2 H2O + 4 H+ (R11325, EC 7.1.1.7). Catalysed by cytochrome bd ubiquinol oxidase subunit I: GcLGCM259_1793; cytochrome bd ubiquinol oxidase subunit II: GcLGCM259_1792.
  meso-2,6-Diaminoheptanedioate <=> UDP-N-acetylmuramoyl-L-alanyl-gamma-D-glutamyl-meso-2,6-diaminopimelate. ATP + UDP-N-acetylmuramoyl-L-alanyl-D-glutamate + meso-2,6-Diaminoheptanedioate <=> ADP + Orthophosphate + UDP-N-acetylmuramoyl-L-alanyl-gamma-D-glutamyl-meso-2,6-diaminopimelate (R02788, EC 6.3.2.13). Catalysed by UDP-N-acetylmuramoyl-L-alanyl-D-glutamate--2,6-diaminopimelate ligase: murE (GcLGCM259_1848).
  UDP-N-acetylmuramoyl-L-alanyl-gamma-D-glutamyl-meso-2,6-diaminopimelate <=> UDP-N-acetylmuramoyl-L-alanyl-D-glutamyl-6-carboxy-L-lysyl-D-alanyl-D-alanine. ATP + UDP-N-acetylmuramoyl-L-alanyl-gamma-D-glutamyl-meso-2,6-diaminopimelate + D-Alanyl-D-alanine <=> ADP + Orthophosphate + UDP-N-acetylmuramoyl-L-alanyl-D-glutamyl-6-carboxy-L-lysyl-D-alanyl-D-alanine (R04617, EC 6.3.2.10). Catalysed by UDP-N-acetylmuramoyl-tripeptide--D-alanyl-D-alanine ligase: murF (GcLGCM259_1847).
  UDP-N-acetylmuramoyl-L-alanyl-D-glutamyl-6-carboxy-L-lysyl-D-alanyl-D-alanine <=> Undecaprenyl-diphospho-N-acetylmuramoyl-L-alanyl-D-glutamyl-meso-2,6-diaminopimeloyl-D-alanyl-D-alanine. UDP-N-acetylmuramoyl-L-alanyl-D-glutamyl-6-carboxy-L-lysyl-D-alanyl-D-alanine + di-trans,poly-cis-Undecaprenyl phosphate <=> UMP + Undecaprenyl-diphospho-N-acetylmuramoyl-L-alanyl-D-glutamyl-meso-2,6-diaminopimeloyl-D-alanyl-D-alanine (R05630, EC 2.7.8.13). Catalysed by phospho-N-acetylmuramoyl-pentapeptide-transferase: mraY (GcLGCM259_1846).
  Undecaprenyl-diphospho-N-acetylmuramoyl-L-alanyl-D-glutamyl-meso-2,6-diaminopimeloyl-D-alanyl-D-alanine <=> Undecaprenyl-diphospho-N-acetylmuramoyl-(N-acetylglucosamine)-L-alanyl-D-glutamyl-meso-2,6-diaminopimeloyl-D-alanyl-D-alanine. Undecaprenyl-diphospho-N-acetylmuramoyl-L-alanyl-D-glutamyl-meso-2,6-diaminopimeloyl-D-alanyl-D-alanine + UDP-N-acetyl-alpha-D-glucosamine <=> Undecaprenyl-diphospho-N-acetylmuramoyl-(N-acetylglucosamine)-L-alanyl-D-glutamyl-meso-2,6-diaminopimeloyl-D-alanyl-D-alanine + UDP (R05032, EC 2.4.1.227). Catalysed by UDP-N-acetylglucosamine--N-acetylmuramyl-(pentapeptide) pyrophosphoryl-undecaprenol N-acetylglucosamine transferase: murG_2 (GcLGCM259_1843).
  Sucrose <=> D-Glucose + D-Fructose. Sucrose + H2O <=> D-Fructose + D-Glucose (R00801, EC 3.2.1.20). Catalysed by alpha-glucosidase: GcLGCM259_1102.
  alpha,alpha-Trehalose <=> D-Glucose. alpha,alpha-Trehalose + Orthophosphate <=> D-Glucose + beta-D-Glucose 1-phosphate (R02727, EC 2.4.1.64). Catalysed by alpha,alpha-trehalose phosphorylase: GcLGCM259_0048.
  UDP-glucose <=> alpha,alpha'-Trehalose 6-phosphate. UDP-glucose + alpha-D-Glucose 6-phosphate <=> UDP + alpha,alpha'-Trehalose 6-phosphate (R02737, EC 2.4.1.15). Catalysed by trehalose 6-phosphate synthase: otsA (GcLGCM259_0442).
  alpha,alpha'-Trehalose 6-phosphate <=> alpha,alpha-Trehalose. alpha,alpha'-Trehalose 6-phosphate + H2O <=> alpha,alpha-Trehalose + Orthophosphate (R02778, EC 3.1.3.12). Catalysed by trehalose 6-phosphate phosphatase: otsB (GcLGCM259_0441).
  D-Glucuronolactone <=> D-Glucarate. D-Glucuronolactone + NAD+ + 2 H2O <=> D-Glucarate + NADH + H+ (R02957, EC 1.2.1.3). Catalysed by aldehyde dehydrogenase (NAD+): alkH, GcLGCM259_0579.
  2,5-Dioxopentanoate <=> 2-Oxoglutarate. 2,5-Dioxopentanoate + NAD+ + H2O <=> 2-Oxoglutarate + NADH + H+ (R11768, EC 1.2.1.-). Catalysed by alpha-ketoglutaric semialdehyde dehydrogenase: GcLGCM259_0495.
  O-Succinyl-L-homoserine <=> 2-Oxobutanoate. O-Succinyl-L-homoserine + H2O <=> 2-Oxobutanoate + Succinate + Ammonia (R00999, EC 2.5.1.48). Catalysed by cystathionine gamma-synthase: GcLGCM259_0412, metB, GcLGCM259_2138.
  O-Succinyl-L-homoserine <=> L-Homocysteine. O-Succinyl-L-homoserine + Hydrogen sulfide <=> L-Homocysteine + Succinate (R01288, EC 2.5.1.48). Catalysed by cystathionine gamma-synthase: GcLGCM259_0412, metB, GcLGCM259_2138.
  Indole-3-acetaldehyde <=> Indole-3-acetate. Indole-3-acetaldehyde + NAD+ + H2O <=> Indole-3-acetate + NADH + H+ (R02678, EC 1.2.1.3). Catalysed by aldehyde dehydrogenase (NAD+): alkH, GcLGCM259_0579.
  (Indol-3-yl)acetamide <=> Indole-3-acetate. (Indol-3-yl)acetamide + H2O <=> Indole-3-acetate + Ammonia (R03096, EC 3.5.1.4, 3.5.1.-). Catalysed by amidase: aam; indoleacetamide hydrolase: GcLGCM259_1608.
  Phenylacetyl-CoA <=> Phenylacetic acid. Phenylacetyl-CoA + H2O <=> Phenylacetic acid + CoA (R09840, EC 3.1.2.-). Catalysed by acyl-CoA thioesterase: paaI (GcLGCM259_2181).
  3-Oxoadipyl-CoA <=> 3-Oxoadipate. Succinyl-CoA + 3-Oxoadipate <=> Succinate + 3-Oxoadipyl-CoA (R02990, EC 2.8.3.6). Catalysed by 3-oxoadipate CoA-transferase, alpha subunit: pcaI (GcLGCM259_0345); 3-oxoadipate CoA-transferase, beta subunit: pcaJ (GcLGCM259_0346).
  L-Formylkynurenine <=> Formylanthranilate. L-Formylkynurenine + H2O <=> Formylanthranilate + L-Alanine (R03936, EC 3.7.1.3). Catalysed by kynureninase: kynU.
  Anthranilate <=> L-Kynurenine. L-Kynurenine + H2O <=> Anthranilate + L-Alanine (R00987, EC 3.7.1.3). Catalysed by kynureninase: kynU.
  3-Hydroxyanthranilate <=> Cinnavalininate. 2 3-Hydroxyanthranilate + 4 Oxygen <=> Cinnavalininate + 2 Superoxide + 2 Hydrogen peroxide + 2 H+ (R02670, EC 1.11.1.6). Catalysed by catalase: katA, katE.
  Nicotinate D-ribonucleotide <=> Nicotinate. Nicotinate D-ribonucleotide + Diphosphate + ADP + Orthophosphate <=> Nicotinate + 5-Phospho-alpha-D-ribose 1-diphosphate + ATP + H2O + H+ (R01724, EC 6.3.4.21). Catalysed by nicotinate phosphoribosyltransferase: pncB1 (GcLGCM259_1063).
  Nicotinate <=> Nicotinamide. Nicotinamide + H2O <=> Nicotinate + Ammonia (R01268, EC 3.5.1.19). Catalysed by nicotinamidase/pyrazinamidase: GcLGCM259_1062.
  Nicotinate D-ribonucleotide <=> Deamino-NAD+. Deamino-NAD+ + H2O <=> AMP + Nicotinate D-ribonucleotide (R03004, EC 3.6.1.22). Catalysed by NAD+ diphosphatase: GcLGCM259_1904.
  Nicotinate D-ribonucleotide <=> Nicotinate D-ribonucleoside. Nicotinate D-ribonucleotide + H2O <=> Nicotinate D-ribonucleoside + Orthophosphate (R03346, EC 3.1.3.5). Catalysed by 5'-nucleotidase: GcLGCM259_0240; 5'-nucleotidase: nagD.
  Nicotinate D-ribonucleoside <=> Nicotinate. Nicotinate D-ribonucleoside + Orthophosphate <=> Nicotinate + alpha-D-Ribose 1-phosphate + H+ (R02295, EC 2.4.2.1). Catalysed by purine-nucleoside phosphorylase: punA.
  NAD+ <=> NADP+. ATP + NAD+ <=> ADP + NADP+ (R00104, EC 2.7.1.23). Catalysed by NAD+ kinase: nadK (GcLGCM259_0946).
  dGDP <=> dGTP. dGTP + Pyruvate <=> dGDP + Phosphoenolpyruvate (R01858, EC 2.7.1.40). Catalysed by pyruvate kinase: pyk.
  dGDP <=> dGMP. ATP + dGMP <=> ADP + dGDP (R02090, EC 2.7.4.8). Catalysed by guanylate kinase: gmk.
  dCDP <=> dCMP. ATP + dCMP <=> ADP + dCDP (R01665, EC 2.7.4.25). Catalysed by CMP/dCMP kinase: cmk.
  Links Enzyme N6-(lipoyl)lysine + 4-Methyl-2-oxopentanoate and [Dihydrolipoyllysine-residue (2-methylpropanoyl)transferase] S-(3-methylbutanoyl)dihydrolipoyllysine. 4-Methyl-2-oxopentanoate + Enzyme N6-(lipoyl)lysine <=> [Dihydrolipoyllysine-residue (2-methylpropanoyl)transferase] S-(3-methylbutanoyl)dihydrolipoyllysine + CO2 (R01702, EC 1.2.4.4). Catalysed by 2-oxoisovalerate dehydrogenase E1 component subunit alpha: pdhA, GcLGCM259_2169, GcLGCM259_2520; 2-oxoisovalerate dehydrogenase E1 component subunit beta: GcLGCM259_0779, GcLGCM259_2168, GcLGCM259_2519.
  L-Alanine <=> Pyruvate. L-Alanine + NAD+ + H2O <=> Pyruvate + Ammonia + NADH + H+ (R00396, EC 1.4.1.1). Catalysed by alanine dehydrogenase: ald (GcLGCM259_0383).
  L-Alanine <=> D-Alanine (R00401, EC 5.1.1.1). Catalysed by alanine racemase: alr_1 (GcLGCM259_0290), GcLGCM259_2040.
  2,3-Dihydroxytoluene <=> 2-Hydroxy-6-keto-2,4-heptadienoate. 2,3-Dihydroxytoluene + Oxygen <=> 2-Hydroxy-6-keto-2,4-heptadienoate (R04089, EC 1.13.11.2). Catalysed by catechol 2,3-dioxygenase: GcLGCM259_1270.
  Formate <=> CO2. Formate + NAD+ <=> H+ + CO2 + NADH (R00519, EC 1.17.1.9). Catalysed by formate dehydrogenase major subunit: GcLGCM259_0429, fdnG (GcLGCM259_0430); formate dehydrogenase iron-sulfur subunit: fdnH (GcLGCM259_0431).
  L-Citrulline <=> L-Arginine. L-Arginine + H2O <=> L-Citrulline + Ammonia (R00552, EC 3.5.3.6). Catalysed by arginine deiminase: arcA (GcLGCM259_2647).
  4-Guanidinobutanamide <=> 4-Guanidinobutanoate. 4-Guanidinobutanamide + H2O <=> 4-Guanidinobutanoate + Ammonia (R03180, EC 3.5.1.4). Catalysed by amidase: aam.
  Indole <=> L-Tryptophan. L-Serine + Indole <=> L-Tryptophan + H2O (R00674, EC 4.2.1.20). Catalysed by tryptophan synthase alpha chain: trpA; tryptophan synthase beta chain: trpB.
  3-Dehydroshikimate <=> Shikimate. Shikimate + NAD+ <=> 3-Dehydroshikimate + NADH + H+ (R06847, EC 1.1.1.24). Catalysed by quinate/shikimate dehydrogenase (NAD+): GcLGCM259_2463.
  Pyridoxamine phosphate <=> Pyridoxamine. ATP + Pyridoxamine <=> ADP + Pyridoxamine phosphate (R02493, EC 2.7.1.35). Catalysed by pyridoxine kinase: GcLGCM259_0313, pdxK.
  D-Gluconic acid <=> 6-Phospho-D-gluconate. ATP + D-Gluconic acid <=> ADP + 6-Phospho-D-gluconate (R01737, EC 2.7.1.12). Catalysed by gluconokinase: GcLGCM259_1332.
  O-Phospho-L-serine <=> L-Cysteine. O-Phospho-L-serine + Hydrogen sulfide <=> L-Cysteine + Orthophosphate (R07274, EC 2.5.1.47). Catalysed by cysteine synthase: GcLGCM259_1342, GcLGCM259_1559.
  Thymine <=> Thymidine. Thymidine + Orthophosphate <=> Thymine + 2-Deoxy-D-ribose 1-phosphate (R01570, EC 2.4.2.4). Catalysed by thymidine phosphorylase: pdp (GcLGCM259_0575).
  Thymidine <=> dTMP. ATP + Thymidine <=> ADP + dTMP (R01567, EC 2.7.1.21). Catalysed by thymidine kinase: tdk (GcLGCM259_0196).
  dTTP <=> dTMP. dTTP + H2O <=> dTMP + Diphosphate (R11323, EC 3.6.1.-). Catalysed by nucleoside triphosphate pyrophosphatase: yceF.
  Thymidine <=> dTMP. dTMP + H2O <=> Thymidine + Orthophosphate (R01569, EC 3.1.3.5). Catalysed by 5'-nucleotidase: GcLGCM259_0240; 5'-nucleotidase: nagD.
  7,8-Diaminononanoate <=> 8-Amino-7-(carboxyamino)nonanoate. 7,8-Diaminononanoate + CO2 <=> 8-Amino-7-(carboxyamino)nonanoate (R12933, EC 6.3.3.3). Catalysed by dethiobiotin synthetase: GcLGCM259_2428.
  3-Oxopimeloyl-CoA <=> Glutaryl-CoA. 3-Oxopimeloyl-CoA + CoA <=> Glutaryl-CoA + Acetyl-CoA (R05586, EC 2.3.1.16). Catalysed by acetyl-CoA acyltransferase: GcLGCM259_1761.
  Biotin <=> Biotinyl-5'-AMP. ATP + Biotin <=> Diphosphate + Biotinyl-5'-AMP (R01074, EC 6.3.4.15). Catalysed by BirA family transcriptional regulator, biotin operon repressor / biotin---[acetyl-CoA-carboxylase] ligase: GcLGCM259_0677.
  Biotinyl-5'-AMP <=> Holo-[carboxylase]. Biotinyl-5'-AMP + Apo-[carboxylase] <=> AMP + Holo-[carboxylase] (R05145, EC 6.3.4.15). Catalysed by BirA family transcriptional regulator, biotin operon repressor / biotin---[acetyl-CoA-carboxylase] ligase: GcLGCM259_0677.
  (S)-Allantoin <=> (R)(-)-Allantoin (R03925, EC 5.1.99.3). Catalysed by allantoin racemase: GcLGCM259_2863.
  (S)-Ureidoglycine <=> (S)-Ureidoglycolate. (S)-Ureidoglycine + H2O <=> (S)-Ureidoglycolate + Ammonia (R05554, EC 3.5.3.26). Catalysed by (S)-ureidoglycine aminohydrolase: GcLGCM259_2809.
  HCO3- <=> CO2. HCO3- + H+ <=> CO2 + H2O (R10092, EC 4.2.1.1). Catalysed by carbonic anhydrase: GcLGCM259_0146, GcLGCM259_0606.
  Maltose <=> D-Glucose. Maltose + H2O <=> 2 D-Glucose (R00028, EC 3.2.1.20). Catalysed by alpha-glucosidase: GcLGCM259_1102.
  4a-Hydroxytetrahydrobiopterin <=> Dihydrobiopterin. 4a-Hydroxytetrahydrobiopterin <=> Dihydrobiopterin + H2O (R04734, EC 4.2.1.96). Catalysed by 4a-hydroxytetrahydrobiopterin dehydratase: GcLGCM259_2660, GcLGCM259_2664.
  Tetrahydrobiopterin <=> 7,8-Dihydrobiopterin. Tetrahydrobiopterin + NADP+ <=> 7,8-Dihydrobiopterin + NADPH + H+ (R11765, EC 1.5.1.3). Catalysed by dihydrofolate reductase: folA.
  Tyramine <=> 4-Hydroxyphenylacetaldehyde. Tyramine + H2O + Oxygen <=> 4-Hydroxyphenylacetaldehyde + Ammonia + Hydrogen peroxide (R02382, EC 1.4.3.21). Catalysed by primary-amine oxidase: GcLGCM259_2325.
  L-2,4-Diaminobutanoate <=> 1,3-Diaminopropane. L-2,4-Diaminobutanoate <=> 1,3-Diaminopropane + CO2 (R07650, EC 4.1.1.86). Catalysed by L-2,4-diaminobutyrate decarboxylase: GcLGCM259_0752.
  1,3-Diaminopropane <=> 3-Aminopropanal. 1,3-Diaminopropane + Oxygen + H2O <=> 3-Aminopropanal + Ammonia + Hydrogen peroxide (R03139, EC 1.4.3.21). Catalysed by primary-amine oxidase: GcLGCM259_2325.
  Reduced FMN <=> FMN. Reduced FMN + NADP+ <=> FMN + NADPH + H+ (R05706, EC 1.5.1.38). Catalysed by FMN reductase: GcLGCM259_0519.
  2-Hydroxyhepta-2,4-dienedioate <=> 2,4-Dihydroxyhept-2-enedioate. 2-Hydroxyhepta-2,4-dienedioate + H2O <=> 2,4-Dihydroxyhept-2-enedioate (R06897, EC 4.2.1.-). Catalysed by 2-oxo-hept-3-ene-1,7-dioate hydratase: GcLGCM259_0520.
